Path2Models BMID000000142217: Cysteine and methionine metabolism
Organism: Bifidobacterium animalis subsp. animalis (strain ATCC 25527 / DSM 20104 / JCM 1190 / R101-8)
27 reactions and 20 genes.
The model assigns no subsystems; reactions are grouped by the KEGG pathway of their KEGG reaction, so a group may be only a fragment of its pathway. Arrows are two-way because the pipeline did not curate directions.

1. L-serine hydro-lyase (adding homocysteine; L-cystathionine-forming) (MNXR1363_i), EC 4.2.1.22
   H2O + L-cystathionine dizwitterion ⇌ homocysteine zwitterion + L-serine  (intracellular)
   Genes: BANAN_02860
   KEGG R01290

2. L-cystathionine L-homocysteine-lyase (deaminating; pyruvate-forming) (MNXR1361_i), EC 4.4.1.8
   H2O + L-cystathionine dizwitterion ⇌ homocysteine zwitterion + NH4(+) + pyruvate  (intracellular)
   Genes: BANAN_04710 or BANAN_05285
   KEGG R01286

3. 5-Methyltetrahydropteroyltri-L-glutamate:L-homocysteine S-methyltransferase (MNXR7613_i), EC 2.1.1.14
   homocysteine zwitterion + 5-methyltetrahydropteroyltri-L-glutamate(4-) ⇌ tetrahydropteroyltri-L-glutamate(4-) + L-methionine zwitterion  (intracellular)
   Genes: BANAN_04415
   KEGG R04405

4. R07396 (MNXR32571_i), EC 2.6.1.2, 2.6.1.42, 2.6.1.5, 2.6.1.57, 2.6.1.6, 2.6.1.73
   4-methylthio-2-oxobutanoate + L-glutamate ⇌ 2-oxoglutarate + L-methionine zwitterion  (intracellular)
   Genes: BANAN_06215
   KEGG R07396

5. L-cysteate:2-oxoglutarate aminotransferase (MNXR31786_i), EC 2.6.1.1
   2-oxoglutarate + L-cysteate(1-) ⇌ 3-sulfonatopyruvate(2-) + L-glutamate  (intracellular)
   Genes: BANAN_01325
   KEGG R02433

6. 3-sulfino-L-alanine:2-oxoglutarate aminotransferase (MNXR54915_i), EC 2.6.1.-, 2.6.1.1
   2-oxoglutarate + 3-sulfino-L-alanine ⇌ 3-sulfinyl-pyruvate + L-glutamate  (intracellular)
   Genes: BANAN_01325
   KEGG R02619

7. L-Cysteine:2-oxoglutarate aminotransferase (MNXR30967_i), EC 2.6.1.1, 2.6.1.3
   2-oxoglutarate + L-cysteine zwitterion ⇌ 3-mercaptopyruvate + L-glutamate  (intracellular)
   Genes: BANAN_01325
   KEGG R00895

8. L-cysteine:2-oxoglutarate aminotransferase (MNXR1357_i), EC 2.6.1.1
   2-oxoglutarate + L-cysteine zwitterion ⇌ 3-mercaptopyruvate + glutamate(1-)  (intracellular)
   Genes: BANAN_01325
   KEGG R00896

9. 3-Mercaptolactate:NAD+ oxidoreductase (MNXR31849_i), EC 1.1.1.27
   H(+) + NADH(2-) + 3-mercaptopyruvate ⇌ NAD(+) + 3-Mercaptolactate  (intracellular)
   Genes: BANAN_01665 or BANAN_05930
   KEGG R03104

10. L-Homoserine:NAD+ oxidoreductase (MNXR3044_i), EC 1.1.1.3
   H(+) + NADH(2-) + L-aspartate 4-semialdehyde ⇌ L-homoserine zwitterion + NAD(+)  (intracellular)
   Genes: BANAN_06890
   KEGG R01773

11. L-homoserine:NADP+ oxidoreductase (MNXR3045_i), EC 1.1.1.3
   H(+) + L-aspartate 4-semialdehyde + NADPH ⇌ L-homoserine zwitterion + NADP(+)  (intracellular)
   Genes: BANAN_06890
   KEGG R01775

12. Succinyl-CoA:L-homoserine O-succinyltransferase (MNXR3051_i), EC 2.3.1.46
   CoA + O-succinyl-L-homoserinate(1-) ⇌ L-homoserine zwitterion + succinyl-CoA(5-)  (intracellular)
   Genes: BANAN_06995
   KEGG R01777

13. L-Aspartate-4-semialdehyde:NADP+ oxidoreductase (phosphorylating) (MNXR832_i), EC 1.2.1.11
   H(+) + 4-phosphonato-L-aspartic acid(2-) + NADPH ⇌ L-aspartate 4-semialdehyde + NADP(+) + phosphate  (intracellular)
   Genes: BANAN_01125
   KEGG R02291

14. ATP:L-methionine S-adenosyltransferase (MNXR3487_i), EC 2.5.1.6
   H2O + ATP + L-methionine zwitterion ⇌ diphosphate(3-) + S-adenosyl-L-methionine + phosphate  (intracellular)
   Genes: BANAN_03150
   KEGG R00177

15. S-Adenosyl-L-methionine:L-homocysteine S-methyltransferase (MNXR2929_i), EC 2.1.1.-, 2.1.1.10
   H(+) + S-adenosyl-L-homocysteine + L-methionine zwitterion ⇌ homocysteine zwitterion + S-adenosyl-L-methionine  (intracellular)
   Genes: BANAN_04415
   KEGG R00650

16. S-(5-deoxy-D-ribos-5-yl)-L-homocysteine homocysteine-lyase [(4S)-4,5-dihydroxypentan-2,3-dione-forming] (MNXR4623_i), EC 4.4.1.21
   homocysteine zwitterion + (S)-4,5-dihydroxypentane-2,3-dione ⇌ S-(5-deoxy-D-ribos-5-yl)-L-homocysteine zwitterion  (intracellular)
   Genes: BANAN_02955
   KEGG R01291

17. S-Adenosyl-L-homocysteine homocysteinylribohydrolase (MNXR579_i), EC 3.2.2.9
   adenine + S-(5-deoxy-D-ribos-5-yl)-L-homocysteine zwitterion ⇌ S-adenosyl-L-homocysteine + H2O  (intracellular)
   Genes: BANAN_01760
   KEGG R00194

18. O-acetyl-L-homoserine:hydrogen sulfide S-(3-amino-3-carboxypropyl)transferase (MNXR30666_i), EC 2.5.1.49, 4.2.99.10, 4.2.99.8
   O-acetyl-L-homoserine zwitterion + hydrogen sulfide ⇌ homocysteine zwitterion + acetate  (intracellular)
   Genes: BANAN_02260 or BANAN_02575 or BANAN_05235
   KEGG R01287

19. O-acetyl-L-homoserine acetate-lyase (L-homocysteine forming) (MNXR14935_i), EC 2.5.1.49
   H(+) + thioredoxin + trioxidosulfanidosulfate(1-) + O-acetyl-L-homoserine zwitterion ⇌ homocysteine zwitterion + thioredoxin disulfide + acetate + HSO(3)(-)  (intracellular)
   Genes: BANAN_02260 or BANAN_02575 or BANAN_05235
   KEGG R02026

20. 5-Methyltetrahydrofolate:L-homocysteine S-methyltransferase (MNXR3495_i), EC 2.1.1.13, 2.1.1.14
   L-methionine zwitterion + (6S)-5,6,7,8-tetrahydrofolate ⇌ homocysteine zwitterion + 5-methyltetrahydrofolate(2-)  (intracellular)
   Genes: BANAN_04415
   KEGG R00946

21. Trimethylaminoacetate:L-homosysteine S-methyltransferase (MNXR949_i), EC 2.1.1.5
   homocysteine zwitterion + betaine ⇌ N,N-dimethylglycine zwitterion + L-methionine zwitterion  (intracellular)
   Genes: BANAN_04415
   KEGG R02821

22. L-Methionine:oxygen oxidoreductase (deaminating) (MNXR10201_i), EC 1.4.3.2
   H2O + dioxygen + L-methionine zwitterion ⇌ NH4(+) + hydrogen peroxide + 4-methylthio-2-oxobutanoate  (intracellular)
   Genes: BANAN_06215
   KEGG R00648

23. L-Cystine L-Cysteine-lyase (deaminating) (MNXR1351_i), EC 4.4.1.1, 4.4.1.8
   H2O + L-cystine zwitterion ⇌ NH4(+) + pyruvate + 3-disulfanyl-L-alanine zwitterion  (intracellular)
   Genes: BANAN_04710 or BANAN_05285
   KEGG R02408

24. L-Cysteine hydrogen-sulfide-lyase (deaminating; pyruvate-forming) (MNXR32753_i), EC 4.1.99.1, 4.4.1.1, 4.4.1.8
   H2O + L-cysteine zwitterion ⇌ H(+) + NH4(+) + pyruvate + hydrogen sulfide  (intracellular)
   Genes: BANAN_04710 or BANAN_05285
   KEGG R00782

25. L-Serine hydro-lyase (MNXR4815_i), EC 4.3.1.17
   2-aminoacrylic acid + H2O ⇌ L-serine  (intracellular)
   Genes: BANAN_04990
   KEGG R00590

26. ATP:L-aspartate 4-phosphotransferase (MNXR861_i), EC 2.7.2.4
   ATP + L-aspartate(1-) ⇌ 4-phosphonato-L-aspartic acid(2-) + ADP  (intracellular)
   Genes: BANAN_01115 or BANAN_01120
   KEGG R00480

27. Methylthioadenosine methylthioribohydrolase (MNXR55735_i), EC 3.2.2.16, 3.2.2.9
   adenine + 5-S-methyl-5-thio-alpha-D-ribofuranose ⇌ 5'-S-methyl-5'-thioadenosine + H2O  (intracellular)
   Genes: BANAN_01760
   KEGG R01401